MegaModel for ASV00033 from 4 GCFs (ModelSEED/ProjectNotebooks): Exchange/demand reaction
Organism: Bifidobacterium adolescentis ATCC 15703
165 reactions and 98 genes.
The model file names no subsystems; reactions are grouped by the subsystem or pathway that their identifiers have in BiGG, VMH, KEGG or MetaCyc, so a group may be only a fragment of its pathway.

1. Demand for ATP, Cytosolic
   ATP + H2O -> ADP + H+ + phosphate  (cytosol)

2. DNA replication
   -> DNA replication  (cytosol)
   Genes: 367928.17.peg.7 and 367928.17.peg.6 and 367928.17.peg.537 and 367928.17.peg.927 and (367928.17.peg.1067 or 367928.17.peg.1217) and (367928.17.peg.1587 or 367928.17.peg.491) and 367928.17.peg.179 and 367928.17.peg.1094 and 367928.17.peg.177 and 367928.17.peg.1 and 367928.17.peg.150 and 367928.17.peg.741 and 367928.17.peg.3 and 367928.17.peg.585 and 367928.17.peg.1028 and 367928.17.peg.1091

3. Protein biosynthesis
   -> Protein biosynthesis  (cytosol)
   Genes: 367928.17.peg.404 and 367928.17.peg.365 and 367928.17.peg.366 and 367928.17.peg.361 and 367928.17.peg.350 and 367928.17.peg.1586 and 367928.17.peg.232 and 367928.17.peg.363 and 367928.17.peg.353 and 367928.17.peg.352 and 367928.17.peg.471 and 367928.17.peg.858 and 367928.17.peg.22 and 367928.17.peg.1001 and 367928.17.peg.262 and 367928.17.peg.572 and 367928.17.peg.357 and 367928.17.peg.930 and 367928.17.peg.839 and 367928.17.peg.374 and 367928.17.peg.1002 and 367928.17.peg.1564 and 367928.17.peg.988 and 367928.17.peg.368 and 367928.17.peg.587 and 367928.17.peg.620 and 367928.17.peg.333 and 367928.17.peg.354 and 367928.17.peg.1763 and 367928.17.peg.334 and 367928.17.peg.307 and 367928.17.peg.223 and 367928.17.peg.1161 and 367928.17.peg.1160 and 367928.17.peg.243 and 367928.17.peg.397 and 367928.17.peg.373 and 367928.17.peg.349 and 367928.17.peg.1588 and 367928.17.peg.358 and 367928.17.peg.359 and 367928.17.peg.1280 and 367928.17.peg.571 and 367928.17.peg.1646 and 367928.17.peg.355 and 367928.17.peg.360 and 367928.17.peg.364 and 367928.17.peg.1563 and 367928.17.peg.367 and 367928.17.peg.619 and 367928.17.peg.751 and 367928.17.peg.193 and 367928.17.peg.1554 and 367928.17.peg.1565 and 367928.17.peg.270 and 367928.17.peg.362 and 367928.17.peg.281 and 367928.17.peg.348 and 367928.17.peg.356 and 367928.17.peg.801 and 367928.17.peg.745 and 367928.17.peg.1585 and 367928.17.peg.308 and 367928.17.peg.1524 and 367928.17.peg.347 and 367928.17.peg.254 and 367928.17.peg.372 and 367928.17.peg.318 and 367928.17.peg.229 and 367928.17.peg.376 and 367928.17.peg.263

4. RNA transcription
   -> RNA transcription  (cytosol)
   Genes: 367928.17.peg.1750 and 367928.17.peg.1095 and 367928.17.peg.1762 and 367928.17.peg.375 and 367928.17.peg.226 and 367928.17.peg.1422 and 367928.17.peg.242 and 367928.17.peg.1423 and 367928.17.peg.381

Boundary reactions, cytosol, leaves the system: 2-(Hydroxymethyl)phenol; 5-deoxyribose; 5-Methylthio-D-ribose; glycolaldehyde; Menaquinol 7; Menaquinol 8; teichuronic acid (GlcA + GalNac, 45 repeating unit).

Boundary reactions, cytosol, both ways: 4,5-dihydroxy-2,3-pentanedione; Produced biomass; Peptidoglycan polymer (n-1 subunits).

Boundary reactions, extracellular space, both ways: (S)-propane-1,2-diol; 4-Aminobutanoate; 4-Aminobenzoate; 5-Methyltetrahydrofolate; chenodeoxycholate; lithocholate; taurolithocholate; glycolithocholate; Glycodeoxycholic Acid; Acetate; Acetaldehyde; N-acetyl-D-glucosamine; L-alanyl-L-aspartate; L-alanyl-L-glutamine; L-alanyl-L-glutamate; L-alanylglycine; L-alanyl-L-histidine; L-alanyl-L-leucine; L-alanyl-L-threonine; Amylopectin, 900 repeat units; amylose (n=300 repeat units, alpha-1,4-glc); L-arabinose; Larch arabinogalactan; Arabinoxylan; Arabinotriose; Arbutin; Biotin; calcium(2+); Cadmium; cellobiose; L-cysteinylglycine; Cholate; Chloride; Carbon dioxide; Co2+; Cu2+; deoxycholic acid; Dextrin; glycochenodeoxycholate; Dimethylamine; Ethanol; Fe2+; Fe3+; Folate; Formate; D-Fructose; L-fucose; Fumarate; D-Galactose; galactitol; D-Glucosamine; glycocholate; D-glucose; D-glucuronate; L-glutamine; Glycine; Glycyl-L-asparagine; Glycyl-L-aspartate; Glycerol; Gly-Cys; Glycyl-L-glutamine; Glycyl-L-glutamate; Glycylleucine; Glycyl-L-methionine; Glycylphenylalanine; Glycylproline; Glycyl-L-tyrosine; proton; Water; Hg2+; L-histidine; L-isoleucine; Chicory inulin; Isomaltose, Brachiose; potassium; Kestose (2 fru, 1 glc inulin-type fructo-oligosaccharide); Kestopentaose (4 fru, 1 glc inulin-type fructo-oligosaccharide); Kestotetraose (3 fru, 1 glc inulin-type fructo-oligosaccharide); L-lactate; Lactose; L-leucine; L-lysine; Maltose; Maltohexaose; maltotriose; D-Mannose; mannotriose (beta-1,4); Melibiose; D-Methionine; L-methionine; L-methionyl-L-alanine; L-Methionine Sulfoxide; magnesium; methylammonium; Mn2+; D-Mannitol; Menaquinone 7; Menaquinone 8; Sodium; Nicotinate; Ammonium; O2; octadecanoate (n-C18:0); Lead; L-phenylalanine; hydrogenphosphate; (R)-Pantothenate; L-proline; pullulan (n=1200 repeat units, alpha-1,4 and alph-1,6 bounds); Pyridoxamine; Pyridoxal; Pyridoxine; Raffinose; D-ribose; Riboflavin; L-Rhamnose; Salicin; D-glucitol; sulfate; Resistant starch; starch, structure 1 (1,6-{7[1,4-Glc], 4[1,4-Glc]}); starch, structure 2 (1,6-{2[1,4-Glc], [1,4-Glc]}); Stachyose; Succinate; Sucrose; Taurine; taurocholate; taurochenodeoxycholate; Taurodeoxycholic acid; 5,6,7,8-Tetrahydrofolate; Thiamin; Trehalose; L-tryptophan; thiosulfate(2-); L-tyrosine; Urea; L-valine; Xanthine; aldehydo-D-xylose; Oat spelt xylan; Xylooligosaccharide, xylotetraose; Zinc; Adenine; L-alanine; L-aspartate; L-cysteine; L-glutamate; Protoheme; L-serine; Spermidine.

Boundary reactions, extracellular space, both ways: L-threonine.

Genes: 367928.17.peg.7, 367928.17.peg.6, 367928.17.peg.537, 367928.17.peg.927, 367928.17.peg.1067, 367928.17.peg.1217, 367928.17.peg.1587, 367928.17.peg.491, 367928.17.peg.179, 367928.17.peg.1094, 367928.17.peg.177, 367928.17.peg.1, 367928.17.peg.150, 367928.17.peg.741, 367928.17.peg.3, 367928.17.peg.585, 367928.17.peg.1028, 367928.17.peg.1091, 367928.17.peg.404, 367928.17.peg.365, 367928.17.peg.366, 367928.17.peg.361, 367928.17.peg.350, 367928.17.peg.1586, 367928.17.peg.232, 367928.17.peg.363, 367928.17.peg.353, 367928.17.peg.352, 367928.17.peg.471, 367928.17.peg.858, 367928.17.peg.22, 367928.17.peg.1001, 367928.17.peg.262, 367928.17.peg.572, 367928.17.peg.357, 367928.17.peg.930, 367928.17.peg.839, 367928.17.peg.374, 367928.17.peg.1002, 367928.17.peg.1564, 367928.17.peg.988, 367928.17.peg.368, 367928.17.peg.587, 367928.17.peg.620, 367928.17.peg.333, 367928.17.peg.354, 367928.17.peg.1763, 367928.17.peg.334, 367928.17.peg.307, 367928.17.peg.223, 367928.17.peg.1161, 367928.17.peg.1160, 367928.17.peg.243, 367928.17.peg.397, 367928.17.peg.373, 367928.17.peg.349, 367928.17.peg.1588, 367928.17.peg.358, 367928.17.peg.359, 367928.17.peg.1280, 367928.17.peg.571, 367928.17.peg.1646, 367928.17.peg.355, 367928.17.peg.360, 367928.17.peg.364, 367928.17.peg.1563, 367928.17.peg.367, 367928.17.peg.619, 367928.17.peg.751, 367928.17.peg.193, 367928.17.peg.1554, 367928.17.peg.1565, 367928.17.peg.270, 367928.17.peg.362, 367928.17.peg.281, 367928.17.peg.348, 367928.17.peg.356, 367928.17.peg.801, 367928.17.peg.745, 367928.17.peg.1585, 367928.17.peg.308, 367928.17.peg.1524, 367928.17.peg.347, 367928.17.peg.254, 367928.17.peg.372, 367928.17.peg.318, 367928.17.peg.229, 367928.17.peg.376, 367928.17.peg.263, 367928.17.peg.1750, 367928.17.peg.1095, 367928.17.peg.1762, 367928.17.peg.375, 367928.17.peg.226, 367928.17.peg.1422, 367928.17.peg.242, 367928.17.peg.1423, 367928.17.peg.381